One subsystem of Path2Models BMID000000141024, a genome-scale metabolic model of Streptococcus pneumoniae (strain Taiwan19F-14): 8 reactions and 12 genes.
The model assigns no subsystems; reactions are grouped by the KEGG pathway of their KEGG reaction, so a group may be only a fragment of its pathway. Arrows are two-way because the pipeline did not curate directions.

1. ATP:D-glucose 6-phosphotransferase, EC 2.7.1.1, 2.7.1.2
   H(+) + beta-D-glucose 6-phosphate(2-) + ADP <-> ATP + D-glucopyranose  (intracellular)
   Genes: SPT_0692

2. dTDP-6-deoxy-L-talose:NADP+ 4-oxidoreductase, EC 1.1.1.133, 1.1.1.134
   H(+) + dTDP-4-dehydro-6-deoxy-L-mannose(2-) + NADPH <-> NADP(+) + dTDP-6-deoxy-beta-L-mannose  (intracellular)
   Genes: SPT_0406 or MetaCyc_GI07_402_MONOMER

3. dTDP-4-dehydro-6-deoxy-D-glucose 3,5-epimerase, EC 5.1.3.13
   dTDP-4-dehydro-6-deoxy-L-mannose(2-) <-> dTDP-4-dehydro-6-deoxy-alpha-D-glucose  (intracellular)
   Genes: SPT_0404 or MetaCyc_GI07_400_MONOMER

4. dTDPglucose 4,6-hydro-lyase, EC 4.2.1.46
   H2O + dTDP-4-dehydro-6-deoxy-alpha-D-glucose <-> dTDP-alpha-D-glucose  (intracellular)
   Genes: SPT_0405 or MetaCyc_GI07_401_MONOMER

5. dTTP:alpha-D-glucose-1-phosphate thymidylyltransferase, EC 2.7.7.24, 2.7.7.33
   H(+) + diphosphate(3-) + dTDP-alpha-D-glucose <-> H(+) + dTTP(3-) + alpha-D-glucose 1-phosphate(2-)  (intracellular)
   Genes: SPT_0403 or MetaCyc_GI07_399_MONOMER

6. alpha-D-Glucose 1-phosphate 1,6-phosphomutase, EC 5.4.2.2, 5.4.2.5
   beta-D-glucose 6-phosphate(2-) <-> alpha-D-glucose 1-phosphate(2-)  (intracellular)
   Genes: SPT_1435

7. 1D-myo-inositol-3-phosphate lyase (isomerizing), EC 5.5.1.4
   beta-D-glucose 6-phosphate(2-) <-> 1D-myo-inositol 3-phosphate(2-)  (intracellular)

8. 1D-myo-Inositol 3-phosphate phosphohydrolase, EC 3.1.3.25
   H2O + 1D-myo-inositol 3-phosphate(2-) <-> myo-inositol + phosphate  (intracellular)
   Genes: SPT_0871 or MetaCyc_GI07_851_MONOMER

Genes: SPT_0692, SPT_0871, MetaCyc_GI07_851_MONOMER, SPT_0406, MetaCyc_GI07_402_MONOMER, SPT_0404, MetaCyc_GI07_400_MONOMER, SPT_0405, MetaCyc_GI07_401_MONOMER, SPT_0403, MetaCyc_GI07_399_MONOMER, SPT_1435

Subsystem: Streptomycin biosynthesis